A KEGG organism pathway
Organism: Salmonella enterica subsp. enterica serovar Cubana (Prokaryotes > Bacteria > Enterobacteria > Salmonella) (part 1 of 2)
Genes are placed on KEGG's reference pathway by orthology. The organism may not use every step.

## Reaction sequence 1
Step 1: beta-D-Glucose 6-phosphate <=> D-Glucono-1,5-lactone 6-phosphate. beta-D-Glucose 6-phosphate + NADP+ <=> D-Glucono-1,5-lactone 6-phosphate + NADPH + H+ (R02736, EC 1.1.1.363, 1.1.1.49). Catalysed by glucose-6-phosphate 1-dehydrogenase: CFSAN002050_15900. Alternatively: beta-D-Glucose 6-phosphate + NAD+ <=> D-Glucono-1,5-lactone 6-phosphate + NADH + H+ (R10907, EC 1.1.1.363). Catalysed by glucose-6-phosphate 1-dehydrogenase: CFSAN002050_15900.
Step 2: D-Glucono-1,5-lactone 6-phosphate <=> 6-Phospho-D-gluconate. D-Glucono-1,5-lactone 6-phosphate + H2O <=> 6-Phospho-D-gluconate (R02035, EC 3.1.1.31). Catalysed by 6-phosphogluconolactonase: CFSAN002050_10480.
Step 3: 6-Phospho-D-gluconate <=> D-Ribulose 5-phosphate. 6-Phospho-D-gluconate + NADP+ <=> D-Ribulose 5-phosphate + CO2 + NADPH + H+ (R01528, EC 1.1.1.44). Catalysed by 6-phosphogluconate dehydrogenase: CFSAN002050_17365. Alternatively: 6-Phospho-D-gluconate + NAD+ <=> D-Ribulose 5-phosphate + CO2 + NADH + H+ (R10221, EC 1.1.1.343). Catalysed by 6-phosphogluconate dehydrogenase: CFSAN002050_17365.
Step 4: D-Ribulose 5-phosphate <=> D-Xylulose 5-phosphate (R01529, EC 5.1.3.1). Catalysed by ribulose-phosphate 3-epimerase: CFSAN002050_24375.
Step 5: From the product of step 3: D-Ribulose 5-phosphate <=> D-Ribose 5-phosphate. D-Ribose 5-phosphate <=> D-Ribulose 5-phosphate (R01056, EC 5.3.1.6). Catalysed by ribose 5-phosphate isomerase A: CFSAN002050_21670.
Step 6: D-Ribose 5-phosphate + D-Xylulose 5-phosphate <=> Sedoheptulose 7-phosphate + D-Glyceraldehyde 3-phosphate. Sedoheptulose 7-phosphate + D-Glyceraldehyde 3-phosphate <=> D-Ribose 5-phosphate + D-Xylulose 5-phosphate (R01641, EC 2.2.1.1). Catalysed by transketolase: CFSAN002050_10665, CFSAN002050_10670, CFSAN002050_18625, CFSAN002050_18630, CFSAN002050_19315, CFSAN002050_21735.
Step 7: Sedoheptulose 7-phosphate + D-Glyceraldehyde 3-phosphate <=> D-Erythrose 4-phosphate + D-Fructose 6-phosphate (R08575, EC 2.2.1.2). Catalysed by transaldolase: CFSAN002050_06510, CFSAN002050_19310.
Step 8: D-Erythrose 4-phosphate + D-Xylulose 5-phosphate <=> D-Fructose 6-phosphate + D-Glyceraldehyde 3-phosphate. D-Fructose 6-phosphate + D-Glyceraldehyde 3-phosphate <=> D-Erythrose 4-phosphate + D-Xylulose 5-phosphate (R01067, EC 2.2.1.1). Catalysed by transketolase: CFSAN002050_10665, CFSAN002050_10670, CFSAN002050_18625, CFSAN002050_18630, CFSAN002050_19315, CFSAN002050_21735.
Step 9: D-Fructose 6-phosphate <=> alpha-D-Glucose 6-phosphate. alpha-D-Glucose 6-phosphate <=> D-Fructose 6-phosphate (R13199, EC 5.3.1.9). Catalysed by glucose-6-phosphate isomerase: pgi (CFSAN002050_03935).
Step 10: alpha-D-Glucose 6-phosphate <=> beta-D-Glucose 6-phosphate (R02739, EC 5.1.3.15, 5.3.1.9). Catalysed by glucose-6-phosphate 1-epimerase: CFSAN002050_12840; glucose-6-phosphate isomerase: pgi.

## Reaction sequence 2
Step 1: L-Lysine <=> Cadaverine. L-Lysine <=> Cadaverine + CO2 (R00462, EC 4.1.1.18). Catalysed by lysine decarboxylase: CFSAN002050_07710, CFSAN002050_19745.
Step 2: Cadaverine <=> 5-Aminopentanal. Cadaverine + 2-Oxoglutarate <=> 5-Aminopentanal + L-Glutamate (R12214, EC 2.6.1.82). Catalysed by putrescine aminotransferase: CFSAN002050_23080.
Step 3: 5-Aminopentanal <=> 5-Aminopentanoate. 5-Aminopentanal + NAD+ + H2O <=> 5-Aminopentanoate + NADH + H+ (R12215, EC 1.2.1.19). Catalysed by aminobutyraldehyde dehydrogenase: CFSAN002050_14390.
Step 4: 5-Aminopentanoate <=> 5-Oxopentanoate. 5-Aminopentanoate + 2-Oxoglutarate <=> 5-Oxopentanoate + L-Glutamate (R02274, EC 2.6.1.48). Catalysed by 4-aminobutyrate aminotransferase / (S)-3-amino-2-methylpropionate transaminase / 5-aminovalerate transaminase: CFSAN002050_20245.
Step 5: 5-Oxopentanoate <=> Glutarate. 5-Oxopentanoate + NAD+ + H2O <=> Glutarate + NADH + H+ (R02401, EC 1.2.1.20). Catalysed by succinate-semialdehyde dehydrogenase / glutarate-semialdehyde dehydrogenase: CFSAN002050_06110, gabD (CFSAN002050_20240).
Step 6: Glutarate + 2-Oxoglutarate <=> (S)-2-Hydroxyglutarate + Succinate. Glutarate + 2-Oxoglutarate + Oxygen <=> (S)-2-Hydroxyglutarate + Succinate + CO2 (R12216, EC 1.14.11.64). Catalysed by glutarate dioxygenase: CFSAN002050_20230.
Step 7: (S)-2-Hydroxyglutarate <=> 2-Oxoglutarate. (S)-2-Hydroxyglutarate + Quinone <=> 2-Oxoglutarate + Hydroquinone (R12217, EC 1.1.5.13). Catalysed by (S)-2-hydroxyglutarate dehydrogenase: CFSAN002050_20235.

## Reaction sequence 3
Step 1: 3,4-Dihydroxyphenylacetate <=> 2-Hydroxy-5-carboxymethylmuconate semialdehyde. 3,4-Dihydroxyphenylacetate + Oxygen <=> 2-Hydroxy-5-carboxymethylmuconate semialdehyde (R03303, EC 1.13.11.15). Catalysed by 3,4-dihydroxyphenylacetate 2,3-dioxygenase: CFSAN002050_11910.
Step 2: 2-Hydroxy-5-carboxymethylmuconate semialdehyde <=> 5-Carboxymethyl-2-hydroxymuconate. 2-Hydroxy-5-carboxymethylmuconate semialdehyde + NAD+ + H2O <=> 5-Carboxymethyl-2-hydroxymuconate + NADH + H+ (R04418, EC 1.2.1.60). Catalysed by 5-carboxymethyl-2-hydroxymuconic-semialdehyde dehydrogenase: CFSAN002050_11905.
Step 3: 5-Carboxymethyl-2-hydroxymuconate <=> 5-Carboxy-2-oxohept-3-enedioate (R04379, EC 5.3.3.10). Catalysed by 5-carboxymethyl-2-hydroxymuconate isomerase: CFSAN002050_11915.
Step 4: 5-Carboxy-2-oxohept-3-enedioate <=> 2-Hydroxyhepta-2,4-dienedioate. 5-Carboxy-2-oxohept-3-enedioate <=> 2-Hydroxyhepta-2,4-dienedioate + CO2 (R04380, EC 4.1.1.68). Catalysed by 5-oxopent-3-ene-1,2,5-tricarboxylate decarboxylase / 2-hydroxyhepta-2,4-diene-1,7-dioate isomerase: CFSAN002050_11900.
Step 5: 2-Hydroxyhepta-2,4-dienedioate <=> 2-Oxohept-3-enedioate. 2-Oxohept-3-enedioate <=> 2-Hydroxyhepta-2,4-dienedioate (R04134, EC 5.3.3.-). Catalysed by 5-oxopent-3-ene-1,2,5-tricarboxylate decarboxylase / 2-hydroxyhepta-2,4-diene-1,7-dioate isomerase: CFSAN002050_11900.

## Reaction sequence 4
Step 1: Ascorbate <=> L-Ascorbate 6-phosphate. Protein N(pi)-phospho-L-histidine + Ascorbate <=> Protein histidine + L-Ascorbate 6-phosphate (R07671, EC 2.7.1.194). Catalysed by ascorbate PTS system EIIA or EIIAB component: CFSAN002050_05335, CFSAN002050_18645; ascorbate PTS system EIIB component: CFSAN002050_05330, CFSAN002050_10970, CFSAN002050_18640; ascorbate PTS system EIIC component: CFSAN002050_05325, CFSAN002050_10965, ulaA (CFSAN002050_18635).
Step 2: L-Ascorbate 6-phosphate <=> 3-Dehydro-L-gulonate 6-phosphate. L-Ascorbate 6-phosphate + H2O <=> 3-Dehydro-L-gulonate 6-phosphate (R07677, EC 3.1.1.-). Catalysed by L-ascorbate 6-phosphate lactonase: CFSAN002050_05320.
Step 3: 3-Dehydro-L-gulonate 6-phosphate <=> L-Xylulose 5-phosphate. 3-Dehydro-L-gulonate 6-phosphate + H+ <=> L-Xylulose 5-phosphate + CO2 (R07125, EC 4.1.1.85). Catalysed by 3-dehydro-L-gulonate-6-phosphate decarboxylase: ulaD (CFSAN002050_05340), ulaD (CFSAN002050_25345).
Step 4: L-Xylulose 5-phosphate <=> L-Ribulose 5-phosphate. L-Ribulose 5-phosphate <=> L-Xylulose 5-phosphate (R03244, EC 5.1.3.22). Catalysed by L-ribulose-5-phosphate 3-epimerase: CFSAN002050_05345, CFSAN002050_25350.
Step 5: L-Ribulose 5-phosphate <=> D-Xylulose 5-phosphate (R05850, EC 5.1.3.4). Catalysed by L-ribulose-5-phosphate 4-epimerase: araD (CFSAN002050_05350), araD (CFSAN002050_06950), araD (CFSAN002050_25355).

## Reaction sequence 5 (genes listed for only part of it)
Step 1: Oxaloacetate + Propanoyl-CoA <=> 2-Methylcitrate. 2-Methylcitrate + CoA <=> Propanoyl-CoA + Oxaloacetate + H2O (R00931, EC 2.3.3.5). Catalysed by 2-methylcitrate synthase: CFSAN002050_08435.
Step 2: 2-Methylcitrate <=> 2-Methyl-trans-aconitate. Reaction R11263. No gene is listed for this step.
Step 3: 2-Methyl-trans-aconitate <=> (Z)-But-2-ene-1,2,3-tricarboxylate. Reaction R11264. No gene is listed for this step.
Alternative to steps 2-3: 2-Methylcitrate <=> (Z)-But-2-ene-1,2,3-tricarboxylate. 2-Methylcitrate <=> (Z)-But-2-ene-1,2,3-tricarboxylate + H2O (R04424, EC 4.2.1.79). Catalysed by 2-methylcitrate dehydratase: prpD (CFSAN002050_08440).
Step 4: (Z)-But-2-ene-1,2,3-tricarboxylate <=> (2S,3R)-3-Hydroxybutane-1,2,3-tricarboxylate. (2S,3R)-3-Hydroxybutane-1,2,3-tricarboxylate <=> (Z)-But-2-ene-1,2,3-tricarboxylate + H2O (R04425, EC 4.2.1.99). Catalysed by aconitate hydratase 2 / 2-methylisocitrate dehydratase: CFSAN002050_07250.
Step 5: (2S,3R)-3-Hydroxybutane-1,2,3-tricarboxylate <=> Succinate. (2S,3R)-3-Hydroxybutane-1,2,3-tricarboxylate <=> Pyruvate + Succinate (R00409, EC 4.1.3.30). Catalysed by isocitrate/methylisocitrate lyase: CFSAN002050_03735; methylisocitrate lyase: prpB (CFSAN002050_08430).
Step 6: Succinate <=> Fumarate. Quinone + Succinate <=> Hydroquinone + Fumarate (R02164, EC 1.3.5.1). Catalysed by succinate dehydrogenase flavoprotein subunit: sdhA (CFSAN002050_10220); succinate dehydrogenase iron-sulfur subunit: sdhB (CFSAN002050_10225); succinate dehydrogenase cytochrome b subunit: sdhC (CFSAN002050_10210); succinate dehydrogenase membrane anchor subunit: sdhD (CFSAN002050_10215); succinate dehydrogenase flavoprotein subunit: CFSAN002050_05125; succinate dehydrogenase iron-sulfur subunit: CFSAN002050_05120; succinate dehydrogenase subunit C: CFSAN002050_05115; succinate dehydrogenase subunit D: CFSAN002050_05110.
Step 7: Fumarate <=> (S)-Malate. (S)-Malate <=> Fumarate + H2O (R01082, EC 4.2.1.2). Catalysed by fumarate hydratase D: CFSAN002050_13335; fumarate hydratase, class I: CFSAN002050_04755, CFSAN002050_13735; fumarate hydratase subunit alpha: CFSAN002050_10365; fumarate hydratase subunit beta: CFSAN002050_10360; fumarate hydratase, class II: fumC (CFSAN002050_13740).
Step 8: (S)-Malate <=> Oxaloacetate. (S)-Malate + NAD+ <=> Oxaloacetate + NADH + H+ (R00342, EC 1.1.1.37). Catalysed by malate dehydrogenase: CFSAN002050_23765.

## Reaction sequence 6
Step 1: beta-D-Glucose 6-phosphate <=> D-Glucono-1,5-lactone 6-phosphate. Reaction R02736 (CFSAN002050_15900), as in step 1 of reaction sequence 1.
Step 2: D-Glucono-1,5-lactone 6-phosphate <=> 6-Phospho-D-gluconate. Reaction R02035 (CFSAN002050_10480), as in step 2 of reaction sequence 1.
Step 3: 6-Phospho-D-gluconate <=> 2-Dehydro-3-deoxy-6-phospho-D-gluconate. 6-Phospho-D-gluconate <=> 2-Dehydro-3-deoxy-6-phospho-D-gluconate + H2O (R02036, EC 4.2.1.12). Catalysed by phosphogluconate dehydratase: CFSAN002050_15895.
Step 4: 2-Dehydro-3-deoxy-6-phospho-D-gluconate <=> D-Glyceraldehyde 3-phosphate + Pyruvate (R05605, EC 4.1.2.14). Catalysed by 2-dehydro-3-deoxyphosphogluconate aldolase / (4S)-4-hydroxy-2-oxoglutarate aldolase: CFSAN002050_15890; 2-dehydro-3-deoxy-phosphogluconate aldolase: CFSAN002050_01740.

## Reaction sequence 7
Step 1: Sulfate <=> Adenylyl sulfate. ATP + Sulfate <=> Diphosphate + Adenylyl sulfate (R00529, EC 2.7.7.4). Catalysed by sulfate adenylyltransferase subunit 1: cysN (CFSAN002050_20985); sulfate adenylyltransferase subunit 2: CFSAN002050_20990.
Step 2: Adenylyl sulfate <=> 3'-Phosphoadenylyl sulfate. ATP + Adenylyl sulfate <=> ADP + 3'-Phosphoadenylyl sulfate (R00509, EC 2.7.1.25). Catalysed by adenylylsulfate kinase: CFSAN002050_20980.
Step 3: 3'-Phosphoadenylyl sulfate <=> Sulfite. Thioredoxin + 3'-Phosphoadenylyl sulfate <=> Thioredoxin disulfide + Sulfite + Adenosine 3',5'-bisphosphate (R02021, EC 1.8.4.8). Catalysed by phosphoadenosine phosphosulfate reductase: CFSAN002050_21055.
Step 4: Sulfite <=> Hydrogen sulfide. Hydrogen sulfide + 3 NADP+ + 3 H2O <=> Sulfite + 3 NADPH + 3 H+ (R00858, EC 1.8.1.2). Catalysed by sulfite reductase (NADPH) flavoprotein alpha-component: CFSAN002050_01045, cysJ (CFSAN002050_21065); sulfite reductase (NADPH) hemoprotein beta-component: CFSAN002050_21060; anaerobic sulfite reductase subunit C: CFSAN002050_19700; anaerobic sulfite reductase subunit A: CFSAN002050_19690; anaerobic sulfite reductase subunit B: CFSAN002050_19695.

## Reaction sequence 8
Step 1: Nitrate => Nitrite. Nitrite + Acceptor + H2O <=> Nitrate + Reduced acceptor (R00798, EC 1.7.99.-). Catalysed by nitrate reductase / nitrite oxidoreductase, alpha subunit: narZ (CFSAN002050_14285), narZ (CFSAN002050_15290); nitrate reductase / nitrite oxidoreductase, beta subunit: narH (CFSAN002050_14290), narH (CFSAN002050_15285); nitrate reductase gamma subunit: narI (CFSAN002050_14300), narI (CFSAN002050_15275); nitrate reductase (cytochrome): CFSAN002050_18225; nitrate reductase (cytochrome), electron transfer subunit: napB (CFSAN002050_18210). Alternatively: Nitrate + Hydroquinone <=> Nitrite + Quinone + H2O (R09497, EC 1.7.5.1). Catalysed by nitrate reductase / nitrite oxidoreductase, alpha subunit: narZ; nitrate reductase / nitrite oxidoreductase, beta subunit: narH; nitrate reductase gamma subunit: narI. Alternatively: 2 Ferrocytochrome + Nitrate <=> 2 Ferricytochrome + Nitrite + H2O (R03071, EC 1.9.6.1). Catalysed by nitrate reductase (cytochrome): CFSAN002050_18225.
Step 2: Nitrite <=> Ammonia. Ammonia + 3 NAD+ + 2 H2O <=> Nitrite + 3 NADH + 3 H+ (R00787, EC 1.7.1.15). Catalysed by nitrite reductase (NADH) large subunit: CFSAN002050_24335; nitrite reductase (NADH) small subunit: nirD (CFSAN002050_24340). Alternatively: Ammonia + 2 H2O + 6 Ferricytochrome c <=> Nitrite + 6 Ferrocytochrome c + 6 H+ (R05712, EC 1.7.2.2). Catalysed by nitrite reductase (cytochrome c-552): nrfA (CFSAN002050_04620).

## Reaction sequence 9
Step 1: Acetyl-CoA <=> Acetyl phosphate. Acetyl-CoA + Orthophosphate <=> CoA + Acetyl phosphate (R00230, EC 2.3.1.8). Catalysed by phosphate acetyltransferase: CFSAN002050_18615.
Step 2: Acetyl phosphate <=> Acetate. ATP + Acetate <=> ADP + Acetyl phosphate (R00315, EC 2.7.2.1). Catalysed by acetate kinase: CFSAN002050_18610.

## Reaction sequence 10 (genes listed for only part of it)
Step 1: CO2 + D-Ribulose 1,5-bisphosphate <=> 3-Phospho-D-glycerate. Reaction R00024. No gene is listed for this step.
Step 2: 3-Phospho-D-glycerate <=> 3-Phospho-D-glyceroyl phosphate. ATP + 3-Phospho-D-glycerate <=> ADP + 3-Phospho-D-glyceroyl phosphate (R01512, EC 2.7.2.3). Catalysed by phosphoglycerate kinase: CFSAN002050_21700.
Step 3: 3-Phospho-D-glyceroyl phosphate <=> D-Glyceraldehyde 3-phosphate. D-Glyceraldehyde 3-phosphate + Orthophosphate + NAD+ <=> 3-Phospho-D-glyceroyl phosphate + NADH + H+ (R01061, EC 1.2.1.12). Catalysed by glyceraldehyde 3-phosphate dehydrogenase (phosphorylating): CFSAN002050_12850.
Step 4: D-Glyceraldehyde 3-phosphate <=> Glycerone phosphate (R01015, EC 5.3.1.1). Catalysed by triosephosphate isomerase (TIM): CFSAN002050_03240.
Step 5: D-Glyceraldehyde 3-phosphate + Glycerone phosphate <=> D-Fructose 1,6-bisphosphate. D-Fructose 1,6-bisphosphate <=> Glycerone phosphate + D-Glyceraldehyde 3-phosphate (R01068, EC 4.1.2.13). Catalysed by fructose-bisphosphate aldolase, class II: CFSAN002050_21695; fructose-bisphosphate aldolase, class I: CFSAN002050_17700.
Step 6: D-Fructose 1,6-bisphosphate <=> D-Fructose 6-phosphate. D-Fructose 1,6-bisphosphate + H2O <=> D-Fructose 6-phosphate + Orthophosphate (R00762, EC 3.1.3.11). Catalysed by fructose-1,6-bisphosphatase II: CFSAN002050_03260; fructose-1,6-bisphosphatase I: CFSAN002050_05480.
Step 7: D-Fructose 6-phosphate + D-Glyceraldehyde 3-phosphate <=> D-Erythrose 4-phosphate + D-Xylulose 5-phosphate. Reaction R01067 (CFSAN002050_10665, CFSAN002050_10670, CFSAN002050_18625, CFSAN002050_18630, CFSAN002050_19315, CFSAN002050_21735), as in step 8 of reaction sequence 1.
Step 8: D-Erythrose 4-phosphate + Glycerone phosphate <=> Sedoheptulose 1,7-bisphosphate. Sedoheptulose 1,7-bisphosphate <=> Glycerone phosphate + D-Erythrose 4-phosphate (R01829, EC 4.1.2.13). Catalysed by fructose-bisphosphate aldolase, class II: CFSAN002050_21695; fructose-bisphosphate aldolase, class I: CFSAN002050_17700.
Step 9: From the product of step 7: D-Erythrose 4-phosphate + D-Fructose 6-phosphate <=> Sedoheptulose 7-phosphate + D-Glyceraldehyde 3-phosphate. Reaction R08575 (CFSAN002050_06510, CFSAN002050_19310), as in step 7 of reaction sequence 1.
Step 10: From the product of step 8: Sedoheptulose 1,7-bisphosphate <=> Sedoheptulose 7-phosphate. Reaction R01845. No gene is listed for this step.
Step 11: Sedoheptulose 7-phosphate + D-Glyceraldehyde 3-phosphate <=> D-Ribose 5-phosphate + D-Xylulose 5-phosphate. Reaction R01641 (CFSAN002050_10665, CFSAN002050_10670, CFSAN002050_18625, CFSAN002050_18630, CFSAN002050_19315, CFSAN002050_21735), as in step 6 of reaction sequence 1.
Step 12: D-Ribose 5-phosphate <=> D-Ribulose 5-phosphate. Reaction R01056 (CFSAN002050_21670), as in step 5 of reaction sequence 1.
Step 13: From the product of step 11: D-Xylulose 5-phosphate <=> D-Ribulose 5-phosphate. Reaction R01529 (CFSAN002050_24375), as in step 4 of reaction sequence 1.
Step 14: D-Ribulose 5-phosphate <=> D-Ribulose 1,5-bisphosphate. ATP + D-Ribulose 5-phosphate <=> ADP + D-Ribulose 1,5-bisphosphate (R01523, EC 2.7.1.19). Catalysed by phosphoribulokinase: CFSAN002050_24285.

## Reaction sequence 11 (genes listed for only part of it)
Step 1: Acetyl-CoA <=> Pyruvate. 2 Reduced ferredoxin + Acetyl-CoA + CO2 + 2 H+ <=> 2 Oxidized ferredoxin + Pyruvate + CoA (R01196, EC 1.2.7.1). Catalysed by pyruvate-ferredoxin/flavodoxin oxidoreductase: CFSAN002050_14675. Alternatively: Pyruvate + CoA + Oxidized flavodoxin <=> Acetyl-CoA + CO2 + Reduced flavodoxin (R10866, EC 1.2.8.1). Catalysed by pyruvate-ferredoxin/flavodoxin oxidoreductase: CFSAN002050_14675.
Step 2: Pyruvate <=> Phosphoenolpyruvate. ATP + Pyruvate + H2O <=> AMP + Phosphoenolpyruvate + Orthophosphate (R00199, EC 2.7.9.2). Catalysed by pyruvate, water dikinase: CFSAN002050_13135.
Step 3: Phosphoenolpyruvate <=> Oxaloacetate. Orthophosphate + Oxaloacetate <=> H2O + Phosphoenolpyruvate + CO2 (R00345, EC 4.1.1.31). Catalysed by phosphoenolpyruvate carboxylase: CFSAN002050_03435.
Step 4: Oxaloacetate <=> (S)-Malate. Reaction R00342 (CFSAN002050_23765), as in step 8 of reaction sequence 5.
Step 5: (S)-Malate <=> Fumarate. Reaction R01082 (CFSAN002050_13335, CFSAN002050_04755, CFSAN002050_13735, CFSAN002050_10365, CFSAN002050_10360, fumC), as in step 7 of reaction sequence 5.
Step 6: Fumarate <=> Succinate. Reaction R02164 (sdhA, sdhB, sdhC, sdhD, CFSAN002050_05125, CFSAN002050_05120, CFSAN002050_05115, CFSAN002050_05110), as in step 6 of reaction sequence 5.
Step 7: Succinate <=> Succinyl-CoA. ATP + Succinate + CoA <=> ADP + Orthophosphate + Succinyl-CoA (R00405, EC 6.2.1.5). Catalysed by succinyl-CoA synthetase alpha subunit: CFSAN002050_10245; succinyl-CoA synthetase beta subunit: sucC (CFSAN002050_10240).
Step 8: Succinyl-CoA <=> 2-Oxoglutarate. Reaction R01197. No gene is listed for this step.
Step 9: 2-Oxoglutarate <=> Isocitrate. Isocitrate + NADP+ <=> 2-Oxoglutarate + CO2 + NADPH + H+ (R00267, EC 1.1.1.42). Catalysed by isocitrate dehydrogenase: CFSAN002050_12580.
Step 10: Isocitrate <=> cis-Aconitate. Isocitrate <=> cis-Aconitate + H2O (R01900, EC 4.2.1.3). Catalysed by aconitate hydratase: CFSAN002050_15020; aconitate hydratase 2 / 2-methylisocitrate dehydratase: CFSAN002050_07250.
Step 11: cis-Aconitate <=> Citrate. Citrate <=> cis-Aconitate + H2O (R01325, EC 4.2.1.3). Catalysed by aconitate hydratase: CFSAN002050_15020; aconitate hydratase 2 / 2-methylisocitrate dehydratase: CFSAN002050_07250.
Step 12: Citrate <=> (3S)-Citryl-CoA. Reaction R01322. No gene is listed for this step.
Step 13: (3S)-Citryl-CoA <=> Oxaloacetate + Acetyl-CoA. Reaction R00354. No gene is listed for this step.

## Reaction sequence 12 (genes listed for only part of it)
Step 1: Acetyl-CoA <=> Pyruvate. Reaction R01196 (CFSAN002050_14675), as in step 1 of reaction sequence 11.
Step 2: Pyruvate <=> Phosphoenolpyruvate. Reaction R00199 (CFSAN002050_13135), as in step 2 of reaction sequence 11.
Step 3: Phosphoenolpyruvate <=> Oxaloacetate. Reaction R00345 (CFSAN002050_03435), as in step 3 of reaction sequence 11.
Step 4: Oxaloacetate <=> (S)-Malate. Reaction R00342 (CFSAN002050_23765), as in step 8 of reaction sequence 5.
Step 5: (S)-Malate <=> Fumarate. Reaction R01082 (CFSAN002050_13335, CFSAN002050_04755, CFSAN002050_13735, CFSAN002050_10365, CFSAN002050_10360, fumC), as in step 7 of reaction sequence 5.
Step 6: Fumarate <=> Succinate. Reaction R02164 (sdhA, sdhB, sdhC, sdhD, CFSAN002050_05125, CFSAN002050_05120, CFSAN002050_05115, CFSAN002050_05110), as in step 6 of reaction sequence 5.
Step 7: Succinate <=> Succinyl-CoA. Reaction R00405 (CFSAN002050_10245, sucC), as in step 7 of reaction sequence 11.
Step 8: Succinyl-CoA <=> Succinate semialdehyde. Reaction R09280. No gene is listed for this step.
Step 9: Succinate semialdehyde <=> 4-Hydroxybutanoic acid. Reaction R09281. No gene is listed for this step.
Step 10: 4-Hydroxybutanoic acid <=> 4-Hydroxybutyryl-CoA. Reaction R09279. No gene is listed for this step.
Step 11: 4-Hydroxybutyryl-CoA <=> Crotonoyl-CoA. Reaction R10782. No gene is listed for this step.
Step 12: Crotonoyl-CoA <=> (S)-3-Hydroxybutanoyl-CoA. (S)-3-Hydroxybutanoyl-CoA <=> Crotonoyl-CoA + H2O (R03026, EC 4.2.1.17). Catalysed by 3-hydroxyacyl-CoA dehydrogenase / enoyl-CoA hydratase / 3-hydroxybutyryl-CoA epimerase: fadJ (CFSAN002050_18870); 3-hydroxyacyl-CoA dehydrogenase / enoyl-CoA hydratase / 3-hydroxybutyryl-CoA epimerase / enoyl-CoA isomerase: fadB (CFSAN002050_02795).
Step 13: (S)-3-Hydroxybutanoyl-CoA <=> Acetoacetyl-CoA. (S)-3-Hydroxybutanoyl-CoA + NAD+ <=> Acetoacetyl-CoA + NADH + H+ (R01975, EC 1.1.1.35). Catalysed by 3-hydroxyacyl-CoA dehydrogenase / enoyl-CoA hydratase / 3-hydroxybutyryl-CoA epimerase: fadJ; 3-hydroxyacyl-CoA dehydrogenase / enoyl-CoA hydratase / 3-hydroxybutyryl-CoA epimerase / enoyl-CoA isomerase: fadB.
Step 14: Acetoacetyl-CoA <=> Acetyl-CoA. 2 Acetyl-CoA <=> CoA + Acetoacetyl-CoA (R00238, EC 2.3.1.16, 2.3.1.9). Catalysed by acetyl-CoA C-acetyltransferase: CFSAN002050_21450; acetyl-CoA acyltransferase: fadA (CFSAN002050_02790), fadA (CFSAN002050_18875).

## Reaction sequence 13 (genes listed for only part of it)
Step 1: D-Galacturonate <=> D-Tagaturonate (R01983, EC 5.3.1.12). Catalysed by glucuronate isomerase: CFSAN002050_22630.
Step 2: D-Tagaturonate <=> D-Altronate. Reaction R02555. No gene is listed for this step.
Step 3: D-Altronate <=> 2-Dehydro-3-deoxy-D-gluconate. D-Altronate <=> 2-Dehydro-3-deoxy-D-gluconate + H2O (R01540, EC 4.2.1.7). Catalysed by altronate dehydratase small subunit: CFSAN002050_09860; altronate dehydratase large subunit: CFSAN002050_09865.
Step 4: 2-Dehydro-3-deoxy-D-gluconate <=> 2-Dehydro-3-deoxy-6-phospho-D-gluconate. ATP + 2-Dehydro-3-deoxy-D-gluconate <=> ADP + 2-Dehydro-3-deoxy-6-phospho-D-gluconate (R01541, EC 2.7.1.45). Catalysed by 2-dehydro-3-deoxygluconokinase: CFSAN002050_25020.
Step 5: 2-Dehydro-3-deoxy-6-phospho-D-gluconate <=> Pyruvate + D-Glyceraldehyde 3-phosphate. Reaction R05605 (CFSAN002050_15890, CFSAN002050_01740), as in step 4 of reaction sequence 6.

## Further reactions
Acetyl-CoA <=> Malonyl-CoA. ATP + Acetyl-CoA + HCO3- <=> ADP + Orthophosphate + Malonyl-CoA (R00742, EC 6.4.1.2). Catalysed by acetyl-CoA carboxylase, biotin carboxylase subunit: CFSAN002050_23870; acetyl-CoA carboxylase carboxyl transferase subunit alpha: CFSAN002050_07700; acetyl-CoA carboxylase carboxyl transferase subunit beta: CFSAN002050_18765; acetyl-CoA carboxylase biotin carboxyl carrier protein: CFSAN002050_23865.
3-Hydroxypropionyl-CoA <=> Propenoyl-CoA. 3-Hydroxypropionyl-CoA <=> Propenoyl-CoA + H2O (R03045, EC 4.2.1.17). Catalysed by 3-hydroxyacyl-CoA dehydrogenase / enoyl-CoA hydratase / 3-hydroxybutyryl-CoA epimerase: fadJ; 3-hydroxyacyl-CoA dehydrogenase / enoyl-CoA hydratase / 3-hydroxybutyryl-CoA epimerase / enoyl-CoA isomerase: fadB.
Propenoyl-CoA <=> Propanoyl-CoA. Propanoyl-CoA + NADP+ <=> Propenoyl-CoA + NADPH + H+ (R00919, EC 1.3.1.-). Catalysed by acrylyl-CoA reductase (NADPH): CFSAN002050_23850.
Acetaldehyde <=> Acetyl-CoA. Acetaldehyde + CoA + NAD+ <=> Acetyl-CoA + NADH + H+ (R00228, EC 1.2.1.10). Catalysed by aldehyde dehydrogenase: CFSAN002050_19265; acetaldehyde dehydrogenase / alcohol dehydrogenase: CFSAN002050_10675, CFSAN002050_15210.
Oxaloacetate + Acetyl-CoA <=> Citrate. Citrate + CoA <=> Acetyl-CoA + H2O + Oxaloacetate (R00351, EC 2.3.3.1, 2.3.3.5). Catalysed by citrate synthase: gltA (CFSAN002050_10205); 2-methylcitrate synthase: CFSAN002050_08435.
Isocitrate <=> Oxalosuccinate. Isocitrate + NADP+ <=> Oxalosuccinate + NADPH + H+ (R01899, EC 1.1.1.42). Catalysed by isocitrate dehydrogenase: CFSAN002050_12580.
Oxalosuccinate <=> 2-Oxoglutarate. Oxalosuccinate <=> 2-Oxoglutarate + CO2 (R00268, EC 1.1.1.42). Catalysed by isocitrate dehydrogenase: CFSAN002050_12580.
2-Oxoglutarate <=> L-Glutamate. L-Glutamate + NADP+ + H2O <=> 2-Oxoglutarate + Ammonia + NADPH + H+ (R00248, EC 1.4.1.13, 1.4.1.3, 1.4.1.4). Catalysed by glutamate dehydrogenase (NAD(P)+): CFSAN002050_15450; glutamate dehydrogenase (NADP+): CFSAN002050_12895; glutamate synthase (NADPH) large chain: gltB (CFSAN002050_23620); glutamate synthase (NADPH) small chain: CFSAN002050_23625.
L-Lysine <=> D-Lysine (R00460, EC 5.1.1.10). Catalysed by amino-acid racemase: CFSAN002050_21430.
2-Oxoadipate <=> (R)-2-Hydroxyglutarate. 2-Oxoadipate + Oxygen <=> (R)-2-Hydroxyglutarate + CO2 (R13011, EC 1.13.11.93). Catalysed by 2-oxoadipate dioxygenase/decarboxylase: CFSAN002050_14540.
(R)-2-Hydroxyglutarate <=> 2-Oxoglutarate (R13036, EC 1.1.-.-). Catalysed by (R)-2-hydroxyglutarate dehydrogenase: CFSAN002050_13210.
Glycine <=> L-Serine. 5,10-Methylenetetrahydrofolate + Glycine + H2O <=> Tetrahydrofolate + L-Serine (R00945, EC 2.1.2.1). Catalysed by glycine hydroxymethyltransferase: glyA (CFSAN002050_19725).
Hydroxypyruvate <=> D-Glycerate. D-Glycerate + NAD+ <=> Hydroxypyruvate + NADH + H+ (R01388, EC 1.1.1.81). Catalysed by glyoxylate/hydroxypyruvate/2-ketogluconate reductase: CFSAN002050_25200; glyoxylate/hydroxypyruvate reductase: ghrA (CFSAN002050_12065).
D-Glycerate <=> 2-Phospho-D-glycerate. D-Glycerate + ATP <=> 2-Phospho-D-glycerate + ADP (R08572, EC 2.7.1.165). Catalysed by glycerate 2-kinase: CFSAN002050_09235, CFSAN002050_19410, CFSAN002050_21155, CFSAN002050_23225.
2-Phospho-D-glycerate <=> Phosphoenolpyruvate. 2-Phospho-D-glycerate <=> Phosphoenolpyruvate + H2O (R00658, EC 4.2.1.11). Catalysed by enolase 1/2/3: eno (CFSAN002050_21085).
5-Carboxy-2-pentenoyl-CoA <=> (3S)-3-Hydroxyadipyl-CoA. 5-Carboxy-2-pentenoyl-CoA + H2O <=> (3S)-3-Hydroxyadipyl-CoA (R06942, EC 4.2.1.17). Catalysed by 3-hydroxyacyl-CoA dehydrogenase / enoyl-CoA hydratase / 3-hydroxybutyryl-CoA epimerase: fadJ; 3-hydroxyacyl-CoA dehydrogenase / enoyl-CoA hydratase / 3-hydroxybutyryl-CoA epimerase / enoyl-CoA isomerase: fadB.
(3S)-3-Hydroxyadipyl-CoA <=> 3-Oxoadipyl-CoA. (3S)-3-Hydroxyadipyl-CoA + NAD+ <=> 3-Oxoadipyl-CoA + NADH + H+ (R06941, EC 1.1.1.35). Catalysed by 3-hydroxyacyl-CoA dehydrogenase / enoyl-CoA hydratase / 3-hydroxybutyryl-CoA epimerase: fadJ; 3-hydroxyacyl-CoA dehydrogenase / enoyl-CoA hydratase / 3-hydroxybutyryl-CoA epimerase / enoyl-CoA isomerase: fadB.
3-Oxoadipyl-CoA <=> Succinyl-CoA. Succinyl-CoA + Acetyl-CoA <=> CoA + 3-Oxoadipyl-CoA (R00829, EC 2.3.1.16). Catalysed by acetyl-CoA acyltransferase: fadA.
Acetate <=> Acetyl-CoA. ATP + Acetate + CoA <=> AMP + Diphosphate + Acetyl-CoA (R00235, EC 6.2.1.1). Catalysed by acetyl-CoA synthetase: CFSAN002050_04615.
CO2 <=> Formate. CO2 + Hydrogen <=> Formate (R12754, EC 1.17.98.5). Catalysed by formate dehydrogenase (hydrogenase) / hydrogen-dependent carbon dioxide reductase: CFSAN002050_04665, CFSAN002050_04670.
10-Formyltetrahydrofolate <=> 5,10-Methenyltetrahydrofolate. 5,10-Methenyltetrahydrofolate + H2O <=> 10-Formyltetrahydrofolate + H+ (R01655, EC 3.5.4.9). Catalysed by methylenetetrahydrofolate dehydrogenase (NADP+) / methenyltetrahydrofolate cyclohydrolase: CFSAN002050_09320.
5,10-Methenyltetrahydrofolate <=> 5,10-Methylenetetrahydrofolate. 5,10-Methylenetetrahydrofolate + NADP+ <=> 5,10-Methenyltetrahydrofolate + NADPH (R01220, EC 1.5.1.5). Catalysed by methylenetetrahydrofolate dehydrogenase (NADP+) / methenyltetrahydrofolate cyclohydrolase: CFSAN002050_09320.
5,10-Methylenetetrahydrofolate <=> 5-Methyltetrahydrofolate. 5-Methyltetrahydrofolate + NAD+ <=> 5,10-Methylenetetrahydrofolate + NADH + H+ (R07168, EC 1.5.1.54). Catalysed by methylenetetrahydrofolate reductase (NADH): metF (CFSAN002050_03370).
(2R)-3-Sulfolactate <=> 3-Sulfopyruvate. (2R)-3-Sulfolactate + NAD+ <=> 3-Sulfopyruvate + NADH + H+ (R07136, EC 1.1.1.37). Catalysed by malate dehydrogenase: CFSAN002050_23765.
D-Galactonate <=> 2-Dehydro-3-deoxy-D-galactonate. D-Galactonate <=> 2-Dehydro-3-deoxy-D-galactonate + H2O (R03033, EC 4.2.1.6). Catalysed by galactonate dehydratase: CFSAN002050_02030, CFSAN002050_18290.
L-Aspartate <=> 4-Phospho-L-aspartate. ATP + L-Aspartate <=> ADP + 4-Phospho-L-aspartate (R00480, EC 2.7.2.4). Catalysed by aspartate kinase: CFSAN002050_03930; bifunctional aspartokinase / homoserine dehydrogenase 1: thrA (CFSAN002050_06485); bifunctional aspartokinase / homoserine dehydrogenase 2: metL (CFSAN002050_03345).
4-Phospho-L-aspartate <=> L-Aspartate 4-semialdehyde. L-Aspartate 4-semialdehyde + Orthophosphate + NADP+ <=> 4-Phospho-L-aspartate + NADPH + H+ (R02291, EC 1.2.1.11). Catalysed by aspartate-semialdehyde dehydrogenase: CFSAN002050_24650.
3-Oxopropanoate <=> Acetyl-CoA. 3-Oxopropanoate + CoA + NAD+ <=> Acetyl-CoA + CO2 + NADH + H+ (R00705, EC 1.2.1.18, 1.2.1.27). Catalysed by malonate-semialdehyde dehydrogenase (acetylating) / methylmalonate-semialdehyde dehydrogenase: CFSAN002050_05520.
3-Oxopropanoate <=> Acetyl-CoA. 3-Oxopropanoate + CoA + NADP+ <=> Acetyl-CoA + CO2 + NADPH + H+ (R00706, EC 1.2.1.18). Catalysed by malonate-semialdehyde dehydrogenase (acetylating) / methylmalonate-semialdehyde dehydrogenase: CFSAN002050_05520.
D-Fructose 6-phosphate <=> D-Fructose 1,6-bisphosphate. ATP + D-Fructose 6-phosphate <=> ADP + D-Fructose 1,6-bisphosphate (R00756, EC 2.7.1.11). Catalysed by 6-phosphofructokinase 1: CFSAN002050_03200; 6-phosphofructokinase 2: CFSAN002050_13030.
Oxaloacetate <=> Phosphoenolpyruvate. ATP + Oxaloacetate <=> ADP + Phosphoenolpyruvate + CO2 (R00341, EC 4.1.1.49). Catalysed by phosphoenolpyruvate carboxykinase (ATP): CFSAN002050_24460.
(S)-Malate <=> Pyruvate + CO2. (S)-Malate + NADP+ <=> Pyruvate + CO2 + NADPH + H+ (R00216, EC 1.1.1.40). Catalysed by malate dehydrogenase (oxaloacetate-decarboxylating)(NADP+): CFSAN002050_19305.
Acetaldehyde <=> Acetate. Acetaldehyde + NADP+ + H2O <=> Acetate + NADPH + H+ (R00711, EC 1.2.1.-). Catalysed by aldehyde dehydrogenase: CFSAN002050_25370.
Ethylene glycol <=> Glycolaldehyde. Ethylene glycol + NAD+ <=> Glycolaldehyde + NADH + H+ (R01781, EC 1.1.1.77). Catalysed by lactaldehyde reductase: CFSAN002050_21220.
Glycolate <=> Glyoxylate. Glycolate + NADP+ <=> Glyoxylate + NADPH + H+ (R00465, EC 1.1.1.79). Catalysed by glyoxylate/hydroxypyruvate/2-ketogluconate reductase: CFSAN002050_25200; glyoxylate/hydroxypyruvate reductase: ghrA.
(S)-Malate <=> Glyoxylate. (S)-Malate + CoA <=> Acetyl-CoA + H2O + Glyoxylate (R00472, EC 2.3.3.9). Catalysed by malate synthase: CFSAN002050_03730.
Pyruvate <=> Phosphoenolpyruvate. ATP + Pyruvate <=> ADP + Phosphoenolpyruvate (R00200, EC 2.7.1.40). Catalysed by pyruvate kinase: CFSAN002050_13280, CFSAN002050_15910.
Phosphonoacetaldehyde <=> Acetaldehyde. Phosphonoacetaldehyde + H2O <=> Acetaldehyde + Orthophosphate (R00747, EC 3.11.1.1). Catalysed by phosphonoacetaldehyde hydrolase: CFSAN002050_08765.
Pyruvate <=> Acetyl-CoA. Pyruvate + CoA + NAD+ <=> Acetyl-CoA + CO2 + NADH + H+ (R00209, EC 1.2.1.104). Catalysed by pyruvate dehydrogenase E1 component: aceE (CFSAN002050_07215); dihydrolipoyl dehydrogenase: CFSAN002050_07225; pyruvate dehydrogenase E2 component (dihydrolipoyllysine-residue acetyltransferase): aceF (CFSAN002050_07220).
Pyruvate <=> Acetyl-CoA. Acetyl-CoA + Formate <=> CoA + Pyruvate (R00212, EC 2.3.1.54). Catalysed by formate C-acetyltransferase: CFSAN002050_11210, CFSAN002050_23195.
Succinate semialdehyde <=> Succinate. Succinate semialdehyde + NAD+ + H2O <=> Succinate + NADH + H+ (R00713, EC 1.2.1.16, 1.2.1.24). Catalysed by succinate-semialdehyde dehydrogenase / glutarate-semialdehyde dehydrogenase: CFSAN002050_06110, gabD; succinate-semialdehyde dehydrogenase: CFSAN002050_14025.
Succinate semialdehyde <=> Succinate. Succinate semialdehyde + NADP+ + H2O <=> Succinate + NADPH + H+ (R00714, EC 1.2.1.16, 1.2.1.79). Catalysed by succinate-semialdehyde dehydrogenase / glutarate-semialdehyde dehydrogenase: CFSAN002050_06110, gabD; succinate-semialdehyde dehydrogenase: CFSAN002050_14025.
L-Glutamate <=> L-Glutamine. 2 L-Glutamate + NADP+ <=> L-Glutamine + 2-Oxoglutarate + NADPH + H+ (R00114, EC 1.4.1.13). Catalysed by glutamate synthase (NADPH) large chain: gltB; glutamate synthase (NADPH) small chain: CFSAN002050_23625.
L-Glutamate <=> 2-Oxoglutarate. L-Glutamate + NAD+ + H2O <=> 2-Oxoglutarate + Ammonia + NADH + H+ (R00243, EC 1.4.1.3). Catalysed by glutamate dehydrogenase (NAD(P)+): CFSAN002050_15450.
2-Oxoglutarate <=> Succinyl-CoA. 2-Oxoglutarate + CoA + NAD+ <=> Succinyl-CoA + CO2 + NADH + H+ (R08549, EC 1.2.1.105). Catalysed by 2-oxoglutarate dehydrogenase E1 component: CFSAN002050_10230; dihydrolipoyl dehydrogenase: CFSAN002050_07225; 2-oxoglutarate dehydrogenase E2 component (dihydrolipoamide succinyltransferase): CFSAN002050_10235.

This pathway is Microbial metabolism in diverse environments - Salmonella enterica subsp. enterica serovar Cubana.
KEGG pathway seec01120
Class: Pathway map
